miBC2022_Anaerocaecibacter_muris_CLA_AA_M11-draft (thh32/MiMiC2): UTP and CTP dephosphorylation I
Organism: an organism or community that the file does not name
3 reactions and 24 genes.

reaction | equation | compartment | EC | gene rule | PMID
rxn00062_c0: ATP phosphohydrolase (protein-secreting) | H2O + ATP → H+ + ADP + Phosphate | cytosol | 7.6.2.2, 3.6.3.44 | ((NODE_11_length_26654_cov_431.453512_7233_5494 or NODE_11_length_26654_cov_431.453512_5195_3585 or NODE_1_length_400106_cov_444.264081_305019_305915 or NODE_1_length_400106_cov_444.264081_214661_215779 or NODE_2_length_399085_cov_448.486211_3974_2433 or NODE_2_length_399085_cov_448.486211_267896_266217 or NODE_2_length_399085_cov_448.486211_5821_4133 or NODE_3_length_262420_cov_459.859973_224295_222577 or NODE_3_length_262420_cov_459.859973_226111_224366 or NODE_3_length_262420_cov_459.859973_143046_141622 or NODE_3_length_262420_cov_459.859973_141521_139770 or NODE_3_length_262420_cov_459.859973_128095_127094 or NODE_6_length_149507_cov_461.764699_12156_12941 or NODE_7_length_114401_cov_452.492285_29414_30181) and (NODE_1_length_400106_cov_444.264081_357879_359396 or NODE_1_length_400106_cov_444.264081_73119_71827 or NODE_2_length_399085_cov_448.486211_235057_236583) and (NODE_1_length_400106_cov_444.264081_360326_361678 or NODE_2_length_399085_cov_448.486211_236703_237968) and NODE_1_length_400106_cov_444.264081_247528_250308 and NODE_2_length_399085_cov_448.486211_121192_120440) or NODE_6_length_149507_cov_461.764699_139051_140031 | -
rxn00410_c0: UTP:ammonia ligase(ADP-forming) | ATP + NH3 + UTP → 2 H+ + ADP + Phosphate + CTP | cytosol | 6.3.4.2 | NODE_2_length_399085_cov_448.486211_297184_298794 or NODE_2_length_399085_cov_448.486211_264469_266049 | -
rxn00412_c0: UTP:L-glutamine amido-ligase (ADP-forming) | H2O + ATP + L-Glutamine + UTP → 2 H+ + ADP + Phosphate + L-Glutamate + CTP | cytosol | 6.3.4.2 | NODE_2_length_399085_cov_448.486211_297184_298794 or NODE_2_length_399085_cov_448.486211_264469_266049 | -